Metabolic pathways - Aureispira anguillae (part 3 of 6)
KEGG pathway aup01100
Organism: Aureispira anguillae (Prokaryotes > Bacteria > Bacteroidota > Aureispira)
Derived from the reference map by orthology, which does not show that the pathway is active here.
Only part of this genome's gene assignments is listed here.

[Phenylacetate degradation, phenylaxetate => acetyl-CoA/succinyl-CoA (module M00878, partly present)]
1. Phenylacetic acid <=> Phenylacetyl-CoA. ATP + Phenylacetic acid + CoA <=> AMP + Diphosphate + Phenylacetyl-CoA (R02539, EC 6.2.1.30). Catalysed by phenylacetate-CoA ligase: AsAng_0063550.
2. Phenylacetyl-CoA <=> 2-(1,2-Epoxy-1,2-dihydrophenyl)acetyl-CoA. Phenylacetyl-CoA + Oxygen + NADPH + H+ <=> 2-(1,2-Epoxy-1,2-dihydrophenyl)acetyl-CoA + H2O + NADP+ (R09838, EC 1.14.13.149). Catalysed by ring-1,2-phenylacetyl-CoA epoxidase subunit PaaA: AsAng_0024170; ring-1,2-phenylacetyl-CoA epoxidase subunit PaaB: AsAng_0024160; ring-1,2-phenylacetyl-CoA epoxidase subunit PaaC: AsAng_0024150.
3. 2-(1,2-Epoxy-1,2-dihydrophenyl)acetyl-CoA <=> 2-Oxepin-2(3H)-ylideneacetyl-CoA (R09837, EC 5.3.3.18). Catalysed by 2-(1,2-epoxy-1,2-dihydrophenyl)acetyl-CoA isomerase: AsAng_0017980.
4. 2-Oxepin-2(3H)-ylideneacetyl-CoA <=> 3-Oxo-5,6-dehydrosuberyl-CoA semialdehyde. 2-Oxepin-2(3H)-ylideneacetyl-CoA + H2O <=> 3-Oxo-5,6-dehydrosuberyl-CoA semialdehyde (R09836, EC 3.3.2.12). Catalysed by oxepin-CoA hydrolase / 3-oxo-5,6-dehydrosuberyl-CoA semialdehyde dehydrogenase: AsAng_0004420.
5. 3-Oxo-5,6-dehydrosuberyl-CoA semialdehyde <=> 3-Oxo-5,6-dehydrosuberyl-CoA. 3-Oxo-5,6-dehydrosuberyl-CoA semialdehyde + NADP+ + H2O <=> 3-Oxo-5,6-dehydrosuberyl-CoA + NADPH + H+ (R09820, EC 1.2.1.91). Catalysed by oxepin-CoA hydrolase / 3-oxo-5,6-dehydrosuberyl-CoA semialdehyde dehydrogenase: AsAng_0004420.
6. 3-Oxo-5,6-dehydrosuberyl-CoA <=> 5-Carboxy-2-pentenoyl-CoA. 3-Oxo-5,6-dehydrosuberyl-CoA + CoA <=> 5-Carboxy-2-pentenoyl-CoA + Acetyl-CoA (R09839, EC 2.3.1.223). Catalysed by 2-(1,2-epoxy-1,2-dihydrophenyl)acetyl-CoA isomerase: AsAng_0017980.
7. 5-Carboxy-2-pentenoyl-CoA <=> (3S)-3-Hydroxyadipyl-CoA. 5-Carboxy-2-pentenoyl-CoA + H2O <=> (3S)-3-Hydroxyadipyl-CoA (R06942, EC 4.2.1.17). Catalysed by 3-hydroxyacyl-CoA dehydrogenase / enoyl-CoA hydratase / 3-hydroxybutyryl-CoA epimerase: AsAng_0025250.
8. (3S)-3-Hydroxyadipyl-CoA <=> 3-Oxoadipyl-CoA. (3S)-3-Hydroxyadipyl-CoA + NAD+ <=> 3-Oxoadipyl-CoA + NADH + H+ (R06941, EC 1.1.1.157, 1.1.1.35). Catalysed by 3-hydroxybutyryl-CoA dehydrogenase: AsAng_0017990, AsAng_0025670; 3-hydroxyacyl-CoA dehydrogenase / enoyl-CoA hydratase / 3-hydroxybutyryl-CoA epimerase: AsAng_0025250.
9. 3-Oxoadipyl-CoA <=> Succinyl-CoA. Succinyl-CoA + Acetyl-CoA <=> CoA + 3-Oxoadipyl-CoA (R00829, EC 2.3.1.16). Catalysed by acetyl-CoA acyltransferase: AsAng_0007020.

[KDO2-lipid A biosynthesis, Raetz pathway, LpxL-LpxM type (module M00060, partly present)]
1. UDP-N-acetyl-alpha-D-glucosamine <=> UDP-3-O-(3-hydroxytetradecanoyl)-N-acetylglucosamine. (3R)-3-Hydroxytetradecanoyl-[acyl-carrier protein] + UDP-N-acetyl-alpha-D-glucosamine <=> Acyl-carrier protein + UDP-3-O-(3-hydroxytetradecanoyl)-N-acetylglucosamine (R04567, EC 2.3.1.129). Catalysed by UDP-N-acetylglucosamine acyltransferase: AsAng_0032290.
2. UDP-3-O-(3-hydroxytetradecanoyl)-N-acetylglucosamine <=> UDP-3-O-(3-hydroxytetradecanoyl)-D-glucosamine. UDP-3-O-(3-hydroxytetradecanoyl)-N-acetylglucosamine + H2O <=> UDP-3-O-(3-hydroxytetradecanoyl)-D-glucosamine + Acetate (R04587, EC 3.5.1.108). Catalysed by UDP-3-O-[3-hydroxymyristoyl] N-acetylglucosamine deacetylase / 3-hydroxyacyl-[acyl-carrier-protein] dehydratase: AsAng_0032300.
3. UDP-3-O-(3-hydroxytetradecanoyl)-D-glucosamine <=> UDP-2,3-bis(3-hydroxytetradecanoyl)glucosamine. UDP-3-O-(3-hydroxytetradecanoyl)-D-glucosamine + (3R)-3-Hydroxytetradecanoyl-[acyl-carrier protein] <=> UDP-2,3-bis(3-hydroxytetradecanoyl)glucosamine + Acyl-carrier protein (R04550, EC 2.3.1.191). Catalysed by UDP-3-O-[3-hydroxymyristoyl] glucosamine N-acyltransferase: AsAng_0032310, AsAng_0057550.
4. UDP-2,3-bis(3-hydroxytetradecanoyl)glucosamine <=> Lipid X. UDP-2,3-bis(3-hydroxytetradecanoyl)glucosamine + H2O <=> UMP + Lipid X (R04549, EC 3.6.1.54). Catalysed by UDP-2,3-diacylglucosamine hydrolase: AsAng_0048290.
5. UDP-2,3-bis(3-hydroxytetradecanoyl)glucosamine + Lipid X <=> Lipid A disaccharide. UDP-2,3-bis(3-hydroxytetradecanoyl)glucosamine + Lipid X <=> UDP + Lipid A disaccharide (R04606, EC 2.4.1.182). Catalysed by lipid-A-disaccharide synthase: AsAng_0009110.
6. Lipid A disaccharide <=> 2,3,2'3'-Tetrakis(3-hydroxytetradecanoyl)-D-glucosaminyl-1,6-beta-D-glucosamine 1,4'-bisphosphate. ATP + Lipid A disaccharide <=> ADP + 2,3,2'3'-Tetrakis(3-hydroxytetradecanoyl)-D-glucosaminyl-1,6-beta-D-glucosamine 1,4'-bisphosphate (R04657, EC 2.7.1.130). Catalysed by tetraacyldisaccharide 4'-kinase: AsAng_0043460.
7. 2,3,2'3'-Tetrakis(3-hydroxytetradecanoyl)-D-glucosaminyl-1,6-beta-D-glucosamine 1,4'-bisphosphate <=> 3-Deoxy-D-manno-octulosonyl-lipid IV(A). 2,3,2'3'-Tetrakis(3-hydroxytetradecanoyl)-D-glucosaminyl-1,6-beta-D-glucosamine 1,4'-bisphosphate + CMP-3-deoxy-D-manno-octulosonate <=> 3-Deoxy-D-manno-octulosonyl-lipid IV(A) + CMP (R04658, EC 2.4.99.12). Catalysed by 3-deoxy-D-manno-octulosonic-acid transferase: AsAng_0038650.
8. 3-Deoxy-D-manno-octulosonyl-lipid IV(A) <=> KDO2-lipid IVA. 3-Deoxy-D-manno-octulosonyl-lipid IV(A) + CMP-3-deoxy-D-manno-octulosonate <=> KDO2-lipid IVA + CMP (R05074, EC 2.4.99.13). Catalysed by 3-deoxy-D-manno-octulosonic-acid transferase: AsAng_0038650.
9. KDO2-lipid IVA <=> Lauroyl-KDO2-lipid IV(A). Reaction R05146.
10. Lauroyl-KDO2-lipid IV(A) <=> KDO2-lipid A. Reaction R05075.

[Lysine biosynthesis, succinyl-DAP pathway, aspartate => lysine (module M00016, partly present)]
1. L-Aspartate <=> 4-Phospho-L-aspartate. Reaction R00480 (AsAng_0026370, AsAng_0018730), as in step 1 of module M00018.
2. 4-Phospho-L-aspartate <=> L-Aspartate 4-semialdehyde. Reaction R02291 (AsAng_0055140), as in step 2 of module M00018.
3. L-Aspartate 4-semialdehyde <=> (2S,4S)-4-Hydroxy-2,3,4,5-tetrahydrodipicolinate. L-Aspartate 4-semialdehyde + Pyruvate <=> (2S,4S)-4-Hydroxy-2,3,4,5-tetrahydrodipicolinate + H2O (R10147, EC 4.3.3.7). Catalysed by 4-hydroxy-tetrahydrodipicolinate synthase: AsAng_0001040, AsAng_0010230.
4. (2S,4S)-4-Hydroxy-2,3,4,5-tetrahydrodipicolinate <=> 2,3,4,5-Tetrahydrodipicolinate. 2,3,4,5-Tetrahydrodipicolinate + NAD+ + H2O <=> (2S,4S)-4-Hydroxy-2,3,4,5-tetrahydrodipicolinate + NADH + H+ (R04198, EC 1.17.1.8). Catalysed by 4-hydroxy-tetrahydrodipicolinate reductase: AsAng_0003990. Alternatively: 2,3,4,5-Tetrahydrodipicolinate + NADP+ + H2O <=> (2S,4S)-4-Hydroxy-2,3,4,5-tetrahydrodipicolinate + NADPH + H+ (R04199, EC 1.17.1.8). Catalysed by 4-hydroxy-tetrahydrodipicolinate reductase: AsAng_0003990.
5. 2,3,4,5-Tetrahydrodipicolinate <=> N-Succinyl-2-L-amino-6-oxoheptanedioate. Succinyl-CoA + 2,3,4,5-Tetrahydrodipicolinate + H2O <=> CoA + N-Succinyl-2-L-amino-6-oxoheptanedioate (R04365, EC 2.3.1.117). Catalysed by 2,3,4,5-tetrahydropyridine-2,6-dicarboxylate N-succinyltransferase: AsAng_0048260.
6. N-Succinyl-2-L-amino-6-oxoheptanedioate <=> N-Succinyl-LL-2,6-diaminoheptanedioate. N-Succinyl-LL-2,6-diaminoheptanedioate + 2-Oxoglutarate <=> N-Succinyl-2-L-amino-6-oxoheptanedioate + L-Glutamate (R04475, EC 2.6.1.17). Catalysed by acetylornithine/N-succinyldiaminopimelate aminotransferase: AsAng_0046810.
7. N-Succinyl-LL-2,6-diaminoheptanedioate <=> LL-2,6-Diaminoheptanedioate. Reaction R02734.
8. LL-2,6-Diaminoheptanedioate <=> meso-2,6-Diaminoheptanedioate (R02735, EC 5.1.1.7). Catalysed by diaminopimelate epimerase: AsAng_0031780.
9. meso-2,6-Diaminoheptanedioate <=> L-Lysine. Reaction R00451.

[Methionine biosynthesis, aspartate => homoserine => methionine (module M00017, partly present)]
1. L-Aspartate <=> 4-Phospho-L-aspartate. Reaction R00480 (AsAng_0026370, AsAng_0018730), as in step 1 of module M00018.
2. 4-Phospho-L-aspartate <=> L-Aspartate 4-semialdehyde. Reaction R02291 (AsAng_0055140), as in step 2 of module M00018.
3. L-Aspartate 4-semialdehyde <=> L-Homoserine. Reaction R01773 (AsAng_0018730), as in step 3 of module M00018. Alternatively: Reaction R01775 (AsAng_0018730), as in step 3 of module M00018.
4. L-Homoserine <=> O-Succinyl-L-homoserine. Succinyl-CoA + L-Homoserine <=> CoA + O-Succinyl-L-homoserine (R01777, EC 2.3.1.46). Catalysed by homoserine O-acetyltransferase/O-succinyltransferase: AsAng_0040600.
5. O-Succinyl-L-homoserine <=> L-Cystathionine. Reaction R03260.
6. From the product of step 3: L-Homoserine <=> O-Phospho-L-homoserine. Reaction R01771 (AsAng_0018740), as in step 4 of module M00018.
7. O-Phospho-L-homoserine <=> L-Cystathionine. Reaction R13363.
8. L-Cystathionine <=> L-Homocysteine. L-Cystathionine + H2O <=> L-Homocysteine + Ammonia + Pyruvate (R01286, EC 4.4.1.13). Catalysed by cysteine-S-conjugate beta-lyase: AsAng_0057190.
9. L-Homocysteine <=> L-Methionine. 5-Methyltetrahydrofolate + L-Homocysteine <=> Tetrahydrofolate + L-Methionine (R00946, EC 2.1.1.13). Catalysed by 5-methyltetrahydrofolate--homocysteine methyltransferase: AsAng_0047240.

[Heme biosynthesis, plants and bacteria, glutamate => heme (module M00121, partly present)]
1. L-Glutamate <=> L-Glutamyl-tRNA(Glu). Reaction R05578.
2. L-Glutamyl-tRNA(Glu) <=> (S)-4-Amino-5-oxopentanoate. Reaction R04109.
3. (S)-4-Amino-5-oxopentanoate <=> 5-Aminolevulinate. 5-Aminolevulinate <=> (S)-4-Amino-5-oxopentanoate (R02272, EC 5.4.3.8). Catalysed by glutamate-1-semialdehyde 2,1-aminomutase: AsAng_0013640.
4. 5-Aminolevulinate <=> Porphobilinogen. 2 5-Aminolevulinate <=> Porphobilinogen + 2 H2O (R00036, EC 4.2.1.24). Catalysed by porphobilinogen synthase: AsAng_0004230.
5. Porphobilinogen <=> Hydroxymethylbilane. 4 Porphobilinogen + H2O <=> Hydroxymethylbilane + 4 Ammonia (R00084, EC 2.5.1.61). Catalysed by hydroxymethylbilane synthase: AsAng_0046410.
6. Hydroxymethylbilane <=> Uroporphyrinogen III. Hydroxymethylbilane <=> Uroporphyrinogen III + H2O (R03165, EC 4.2.1.75). Catalysed by uroporphyrinogen-III synthase: AsAng_0045960.
7. Uroporphyrinogen III <=> Coproporphyrinogen III. Uroporphyrinogen III <=> Coproporphyrinogen III + 4 CO2 (R03197, EC 4.1.1.37). Catalysed by uroporphyrinogen decarboxylase: AsAng_0043680.
8. Coproporphyrinogen III <=> Protoporphyrinogen IX. Coproporphyrinogen III + Oxygen <=> Protoporphyrinogen IX + 2 CO2 + 2 H2O (R03220, EC 1.3.3.3). Catalysed by coproporphyrinogen III oxidase: AsAng_0035600. Alternatively: Coproporphyrinogen III + 2 S-Adenosyl-L-methionine <=> Protoporphyrinogen IX + 2 CO2 + 2 L-Methionine + 2 5'-Deoxyadenosine (R06895, EC 1.3.98.3). Catalysed by oxygen-independent coproporphyrinogen III oxidase: AsAng_0000110, AsAng_0039970.
9. Protoporphyrinogen IX <=> Protoporphyrin. Reaction R03222 or R09489 or R12605.
10. Protoporphyrin <=> Heme. Protoporphyrin + Fe2+ <=> Heme + 2 H+ (R00310, EC 4.98.1.1). Catalysed by protoporphyrin/coproporphyrin ferrochelatase: AsAng_0042300.

[Riboflavin biosynthesis, plants and bacteria, GTP => riboflavin/FMN/FAD (module M00125, partly present)]
1. GTP <=> 2,5-Diamino-6-(5-phospho-D-ribosylamino)pyrimidin-4(3H)-one. GTP + 4 H2O <=> Formate + 2,5-Diamino-6-(5-phospho-D-ribosylamino)pyrimidin-4(3H)-one + 2 Orthophosphate (R00425, EC 3.5.4.25). Catalysed by GTP cyclohydrolase II: AsAng_0023530; 3,4-dihydroxy 2-butanone 4-phosphate synthase / GTP cyclohydrolase II: AsAng_0023530, AsAng_0023540.
2. 2,5-Diamino-6-(5-phospho-D-ribosylamino)pyrimidin-4(3H)-one <=> 5-Amino-6-(5'-phosphoribosylamino)uracil. 2,5-Diamino-6-(5-phospho-D-ribosylamino)pyrimidin-4(3H)-one + H2O <=> 5-Amino-6-(5'-phosphoribosylamino)uracil + Ammonia (R03459, EC 3.5.4.26). Catalysed by diaminohydroxyphosphoribosylaminopyrimidine deaminase / 5-amino-6-(5-phosphoribosylamino)uracil reductase: AsAng_0056010.
3. 5-Amino-6-(5'-phosphoribosylamino)uracil <=> 5-Amino-6-(5'-phospho-D-ribitylamino)uracil. 5-Amino-6-(5'-phospho-D-ribitylamino)uracil + NADP+ <=> 5-Amino-6-(5'-phosphoribosylamino)uracil + NADPH + H+ (R03458, EC 1.1.1.193). Catalysed by diaminohydroxyphosphoribosylaminopyrimidine deaminase / 5-amino-6-(5-phosphoribosylamino)uracil reductase: AsAng_0056010.
4. 5-Amino-6-(5'-phospho-D-ribitylamino)uracil <=> 5-Amino-6-(1-D-ribitylamino)uracil. Reaction R07280.
5. New starting compound: D-Ribulose 5-phosphate <=> L-3,4-Dihydroxybutan-2-one 4-phosphate. D-Ribulose 5-phosphate <=> L-3,4-Dihydroxybutan-2-one 4-phosphate + Formate (R07281, EC 4.1.99.12). Catalysed by 3,4-dihydroxy 2-butanone 4-phosphate synthase / GTP cyclohydrolase II: AsAng_0023530, AsAng_0023540.
6. 5-Amino-6-(1-D-ribitylamino)uracil + L-3,4-Dihydroxybutan-2-one 4-phosphate <=> 6,7-Dimethyl-8-(D-ribityl)lumazine. 5-Amino-6-(1-D-ribitylamino)uracil + L-3,4-Dihydroxybutan-2-one 4-phosphate <=> 6,7-Dimethyl-8-(D-ribityl)lumazine + 2 H2O + Orthophosphate (R04457, EC 2.5.1.78). Catalysed by 6,7-dimethyl-8-ribityllumazine synthase: AsAng_0028240.
7. 6,7-Dimethyl-8-(D-ribityl)lumazine <=> Riboflavin. 2 6,7-Dimethyl-8-(D-ribityl)lumazine <=> Riboflavin + 5-Amino-6-(1-D-ribitylamino)uracil (R00066, EC 2.5.1.9). Catalysed by riboflavin synthase: AsAng_0008700.
8. Riboflavin <=> FMN. Reaction R00549.
9. FMN <=> FAD. Reaction R00161.

[De novo purine biosynthesis, PRPP + glutamine => IMP (module M00048, partly present)]
1. 5-Phospho-alpha-D-ribose 1-diphosphate + L-Glutamine <=> 5-Phosphoribosylamine. 5-Phosphoribosylamine + Diphosphate + L-Glutamate <=> L-Glutamine + 5-Phospho-alpha-D-ribose 1-diphosphate + H2O (R01072, EC 2.4.2.14). Catalysed by amidophosphoribosyltransferase: AsAng_0056770.
2. 5-Phosphoribosylamine <=> 5'-Phosphoribosylglycinamide. ATP + 5-Phosphoribosylamine + Glycine <=> ADP + Orthophosphate + 5'-Phosphoribosylglycinamide (R04144, EC 6.3.4.13). Catalysed by phosphoribosylamine---glycine ligase: AsAng_0056750.
3. 5'-Phosphoribosylglycinamide <=> 5'-Phosphoribosyl-N-formylglycinamide. Reaction R04325 or R06974.
4. 5'-Phosphoribosyl-N-formylglycinamide <=> 2-(Formamido)-N1-(5'-phosphoribosyl)acetamidine. ATP + 5'-Phosphoribosyl-N-formylglycinamide + L-Glutamine + H2O <=> ADP + Orthophosphate + 2-(Formamido)-N1-(5'-phosphoribosyl)acetamidine + L-Glutamate (R04463, EC 6.3.5.3). Catalysed by phosphoribosylformylglycinamidine synthase subunit PurQ / glutaminase: AsAng_0056710; phosphoribosylformylglycinamidine synthase subunit PurSL: AsAng_0056700.
5. 2-(Formamido)-N1-(5'-phosphoribosyl)acetamidine <=> Aminoimidazole ribotide. Reaction R04208.
6. Aminoimidazole ribotide <=> 5-Carboxyamino-1-(5-phospho-D-ribosyl)imidazole. Reaction R07404.
7. 5-Carboxyamino-1-(5-phospho-D-ribosyl)imidazole <=> 1-(5-Phospho-D-ribosyl)-5-amino-4-imidazolecarboxylate. Reaction R07405.
8. 1-(5-Phospho-D-ribosyl)-5-amino-4-imidazolecarboxylate <=> 1-(5'-Phosphoribosyl)-5-amino-4-(N-succinocarboxamide)-imidazole. Reaction R04591.
9. 1-(5'-Phosphoribosyl)-5-amino-4-(N-succinocarboxamide)-imidazole <=> 1-(5'-Phosphoribosyl)-5-amino-4-imidazolecarboxamide. 1-(5'-Phosphoribosyl)-5-amino-4-(N-succinocarboxamide)-imidazole <=> Fumarate + 1-(5'-Phosphoribosyl)-5-amino-4-imidazolecarboxamide (R04559, EC 4.3.2.2). Catalysed by adenylosuccinate lyase: AsAng_0056740.
10. 1-(5'-Phosphoribosyl)-5-amino-4-imidazolecarboxamide <=> 1-(5'-Phosphoribosyl)-5-formamido-4-imidazolecarboxamide. 10-Formyltetrahydrofolate + 1-(5'-Phosphoribosyl)-5-amino-4-imidazolecarboxamide <=> Tetrahydrofolate + 1-(5'-Phosphoribosyl)-5-formamido-4-imidazolecarboxamide (R04560, EC 2.1.2.3). Catalysed by phosphoribosylaminoimidazolecarboxamide formyltransferase / IMP cyclohydrolase: AsAng_0056720.
11. 1-(5'-Phosphoribosyl)-5-formamido-4-imidazolecarboxamide <=> IMP. IMP + H2O <=> 1-(5'-Phosphoribosyl)-5-formamido-4-imidazolecarboxamide (R01127, EC 3.5.4.10). Catalysed by phosphoribosylaminoimidazolecarboxamide formyltransferase / IMP cyclohydrolase: AsAng_0056720.

[Pimeloyl-ACP biosynthesis, BioC-BioH pathway, malonyl-ACP => pimeloyl-ACP (module M00572, partly present)]
1. Malonyl-[acyl-carrier protein] <=> Malonyl-[acp] methyl ester. Reaction R09543.
2. Malonyl-[acp] methyl ester <=> 3-Ketoglutaryl-[acp] methyl ester. Malonyl-[acp] methyl ester + Malonyl-[acyl-carrier protein] <=> 3-Ketoglutaryl-[acp] methyl ester + CO2 + Acyl-carrier protein (R10115, EC 2.3.1.179, 2.3.1.41). Catalysed by 3-oxoacyl-[acyl-carrier-protein] synthase I: AsAng_0047390, AsAng_0064140, AsAng_0064190, AsAng_0064220; 3-oxoacyl-[acyl-carrier-protein] synthase II: AsAng_0052370.
3. 3-Ketoglutaryl-[acp] methyl ester <=> 3-Hydroxyglutaryl-[acp] methyl ester. 3-Ketoglutaryl-[acp] methyl ester + NADPH + H+ <=> 3-Hydroxyglutaryl-[acp] methyl ester + NADP+ (R10116, EC 1.1.1.100). Catalysed by 3-oxoacyl-[acyl-carrier protein] reductase: AsAng_0023020, AsAng_0057540, AsAng_0064130.
4. 3-Hydroxyglutaryl-[acp] methyl ester <=> Enoylglutaryl-[acp] methyl ester. Reaction R10117.
5. Enoylglutaryl-[acp] methyl ester <=> Glutaryl-[acp] methyl ester. Enoylglutaryl-[acp] methyl ester + NADPH + H+ <=> Glutaryl-[acp] methyl ester + NADP+ (R10118, EC 1.3.1.10). Catalysed by enoyl-[acyl-carrier protein] reductase I: AsAng_0040540.
6. Glutaryl-[acp] methyl ester <=> 3-Ketopimeloyl-[acp] methyl ester. Glutaryl-[acp] methyl ester + Malonyl-[acyl-carrier protein] <=> 3-Ketopimeloyl-[acp] methyl ester + CO2 + Acyl-carrier protein (R10119, EC 2.3.1.179, 2.3.1.41). Catalysed by 3-oxoacyl-[acyl-carrier-protein] synthase I: AsAng_0047390, AsAng_0064140, AsAng_0064190, AsAng_0064220; 3-oxoacyl-[acyl-carrier-protein] synthase II: AsAng_0052370.
7. 3-Ketopimeloyl-[acp] methyl ester <=> 3-Hydroxypimeloyl-[acp] methyl ester. 3-Ketopimeloyl-[acp] methyl ester + NADPH + H+ <=> 3-Hydroxypimeloyl-[acp] methyl ester + NADP+ (R10120, EC 1.1.1.100). Catalysed by 3-oxoacyl-[acyl-carrier protein] reductase: AsAng_0023020, AsAng_0057540, AsAng_0064130.
8. 3-Hydroxypimeloyl-[acp] methyl ester <=> Enoylpimeloyl-[acp] methyl ester. Reaction R10121.
9. Enoylpimeloyl-[acp] methyl ester <=> Pimeloyl-[acyl-carrier protein] methyl ester. Enoylpimeloyl-[acp] methyl ester + NADPH + H+ <=> Pimeloyl-[acyl-carrier protein] methyl ester + NADP+ (R10122, EC 1.3.1.10). Catalysed by enoyl-[acyl-carrier protein] reductase I: AsAng_0040540.
10. Pimeloyl-[acyl-carrier protein] methyl ester <=> Pimeloyl-[acyl-carrier protein]. Reaction R09725.

[PreQ1 biosynthesis, GTP => 7-Aminomethyl-7-deazaguanine (module M00988, partly present)]
1. GTP <=> Formamidopyrimidine nucleoside triphosphate. Reaction R00428 (AsAng_0009360), as in step 1 of module M00126.
2. Formamidopyrimidine nucleoside triphosphate <=> 2,5-Diaminopyrimidine nucleoside triphosphate. Reaction R05046 (AsAng_0009360), as in step 2 of module M00126.
3. 2,5-Diaminopyrimidine nucleoside triphosphate <=> 2,5-Diamino-6-(5'-triphosphoryl-3',4'-trihydroxy-2'-oxopentyl)-amino-4-oxopyrimidine. Reaction R05048 (AsAng_0009360), as in step 3 of module M00126.
4. 2,5-Diamino-6-(5'-triphosphoryl-3',4'-trihydroxy-2'-oxopentyl)-amino-4-oxopyrimidine <=> 7,8-Dihydroneopterin 3'-triphosphate. Reaction R04639 (AsAng_0009360), as in step 4 of module M00126.
5. 7,8-Dihydroneopterin 3'-triphosphate <=> 6-Carboxy-5,6,7,8-tetrahydropterin. 7,8-Dihydroneopterin 3'-triphosphate + H2O <=> 6-Carboxy-5,6,7,8-tetrahydropterin + Acetaldehyde + Triphosphate (R09959, EC 4.1.2.50). Catalysed by 6-pyruvoyltetrahydropterin/6-carboxytetrahydropterin synthase: AsAng_0041560, AsAng_0048520.
6. 6-Carboxy-5,6,7,8-tetrahydropterin <=> 7-Carboxy-7-carbaguanine. 6-Carboxy-5,6,7,8-tetrahydropterin <=> 7-Carboxy-7-carbaguanine + Ammonia (R10002, EC 4.3.99.3). Catalysed by 7-carboxy-7-deazaguanine synthase: AsAng_0027370.
7. 7-Carboxy-7-carbaguanine <=> 7-Cyano-7-carbaguanine. Reaction R09978.
8. 7-Cyano-7-carbaguanine <=> 7-Aminomethyl-7-carbaguanine. Reaction R07605.

[Shikimate pathway, phosphoenolpyruvate + erythrose-4P => chorismate (module M00022, partly present)]
1. Phosphoenolpyruvate + D-Erythrose 4-phosphate <=> 2-Dehydro-3-deoxy-D-arabino-heptonate 7-phosphate. Phosphoenolpyruvate + D-Erythrose 4-phosphate + H2O <=> 2-Dehydro-3-deoxy-D-arabino-heptonate 7-phosphate + Orthophosphate (R01826, EC 2.5.1.54). Catalysed by 3-deoxy-7-phosphoheptulonate synthase: AsAng_0052710.
2. 2-Dehydro-3-deoxy-D-arabino-heptonate 7-phosphate <=> 3-Dehydroquinate. 2-Dehydro-3-deoxy-D-arabino-heptonate 7-phosphate <=> 3-Dehydroquinate + Orthophosphate (R03083, EC 4.2.3.4). Catalysed by 3-dehydroquinate synthase: AsAng_0046460.
3. 3-Dehydroquinate <=> 3-Dehydroshikimate. 3-Dehydroquinate <=> 3-Dehydroshikimate + H2O (R03084, EC 4.2.1.10). Catalysed by 3-dehydroquinate dehydratase II: AsAng_0033850.
4. 3-Dehydroshikimate <=> Shikimate. Reaction R02413.
5. Shikimate <=> Shikimate 3-phosphate. Reaction R02412.
6. Shikimate 3-phosphate <=> 5-O-(1-Carboxyvinyl)-3-phosphoshikimate. Phosphoenolpyruvate + Shikimate 3-phosphate <=> Orthophosphate + 5-O-(1-Carboxyvinyl)-3-phosphoshikimate (R03460, EC 2.5.1.19). Catalysed by 3-phosphoshikimate 1-carboxyvinyltransferase: AsAng_0052720.
7. 5-O-(1-Carboxyvinyl)-3-phosphoshikimate <=> Chorismate. 5-O-(1-Carboxyvinyl)-3-phosphoshikimate <=> Chorismate + Orthophosphate (R01714, EC 4.2.3.5). Catalysed by chorismate synthase: AsAng_0046450.

[Thiamine biosynthesis, prokaryotes, AIR (+ DXP/tyrosine) => TMP/TPP (module M00127, partly present)]
1. Sulfur-carrier protein <=> Adenylyl-[sulfur-carrier protein]. Reaction R07459.
2. Adenylyl-[sulfur-carrier protein] <=> Thiocarboxy-[sulfur-carrier protein]. Reaction R07461.
3. New starting compound: L-Tyrosine <=> Iminoglycine. L-Tyrosine + S-Adenosyl-L-methionine + Reduced acceptor <=> Iminoglycine + 4-Cresol + 5'-Deoxyadenosine + L-Methionine + Acceptor (R10246, EC 4.1.99.19). Catalysed by 2-iminoacetate synthase: AsAng_0015160.
4. 1-Deoxy-D-xylulose 5-phosphate + Iminoglycine + Thiocarboxy-[sulfur-carrier protein] <=> 2-[(2R,5Z)-2-Carboxy-4-methylthiazol-5(2H)-ylidene]ethyl phosphate. 1-Deoxy-D-xylulose 5-phosphate + Iminoglycine + Thiocarboxy-[sulfur-carrier protein] <=> 2-[(2R,5Z)-2-Carboxy-4-methylthiazol-5(2H)-ylidene]ethyl phosphate + Sulfur-carrier protein + 2 H2O (R10247, EC 2.8.1.10). Catalysed by thiazole synthase: AsAng_0021250.
5. 2-[(2R,5Z)-2-Carboxy-4-methylthiazol-5(2H)-ylidene]ethyl phosphate <=> 2-(2-Carboxy-4-methylthiazol-5-yl)ethyl phosphate. Reaction R09977.
6. New starting compound: Aminoimidazole ribotide <=> 4-Amino-2-methyl-5-(phosphooxymethyl)pyrimidine. Aminoimidazole ribotide + S-Adenosyl-L-methionine <=> 4-Amino-2-methyl-5-(phosphooxymethyl)pyrimidine + 5'-Deoxyadenosine + L-Methionine + Formate + CO (R03472, EC 4.1.99.17). Catalysed by phosphomethylpyrimidine synthase: AsAng_0007720.
7. 4-Amino-2-methyl-5-(phosphooxymethyl)pyrimidine <=> 4-Amino-5-hydroxymethyl-2-methylpyrimidine diphosphate. ATP + 4-Amino-2-methyl-5-(phosphooxymethyl)pyrimidine <=> ADP + 4-Amino-5-hydroxymethyl-2-methylpyrimidine diphosphate (R04509, EC 2.7.4.7). Catalysed by hydroxymethylpyrimidine/phosphomethylpyrimidine kinase: AsAng_0025320.
8. 4-Amino-5-hydroxymethyl-2-methylpyrimidine diphosphate + 2-(2-Carboxy-4-methylthiazol-5-yl)ethyl phosphate <=> Thiamin monophosphate. Reaction R10712.
9. Thiamin monophosphate <=> Thiamin diphosphate. ATP + Thiamin monophosphate <=> ADP + Thiamin diphosphate (R00617, EC 2.7.4.16). Catalysed by thiamine-monophosphate kinase: AsAng_0059730.

[Pyrimidine deoxyribonucleotide biosynthesis, UDP => dTTP (module M00938, partly present)]
1. UDP <=> dUDP. Reaction R02018 (AsAng_0023520, AsAng_0023510), as in step 7 of module M00053.
2. dUDP <=> dUTP. Reaction R02331 (AsAng_0008800), as in step 8 of module M00053.
3. dUTP <=> dUMP. dUTP + H2O <=> dUMP + Diphosphate (R02100, EC 3.6.1.23). Catalysed by dUTP diphosphatase: AsAng_0055730.
4. dUMP <=> dTMP. dUMP + 5,10-Methylenetetrahydrofolate <=> Dihydrofolate + dTMP (R02101, EC 2.1.1.45). Catalysed by thymidylate synthase: AsAng_0006450.
5. dTMP <=> dTDP. Reaction R02094.
6. dTDP <=> dTTP. ATP + dTDP <=> ADP + dTTP (R02093, EC 2.7.4.6). Catalysed by nucleoside-diphosphate kinase: AsAng_0008800.

[NAD biosynthesis, tryptophan => quinolinate => NAD (module M00912, partly present)]
1. L-Tryptophan <=> L-Formylkynurenine. Reaction R00678.
2. L-Formylkynurenine <=> L-Kynurenine. Reaction R01959.
3. L-Kynurenine <=> 3-Hydroxy-L-kynurenine. Reaction R01960.
4. 3-Hydroxy-L-kynurenine <=> 3-Hydroxyanthranilate. 3-Hydroxy-L-kynurenine + H2O <=> 3-Hydroxyanthranilate + L-Alanine (R02668, EC 3.7.1.3). Catalysed by kynureninase: AsAng_0009120.
5. 3-Hydroxyanthranilate <=> 2-Amino-3-carboxymuconate semialdehyde. 3-Hydroxyanthranilate + Oxygen <=> 2-Amino-3-carboxymuconate semialdehyde (R02665, EC 1.13.11.6). Catalysed by 3-hydroxyanthranilate 3,4-dioxygenase: AsAng_0030240.
6. 2-Amino-3-carboxymuconate semialdehyde <=> Quinolinate. Quinolinate + H2O <=> 2-Amino-3-carboxymuconate semialdehyde (R04293). Non-enzymatic.
7. Quinolinate <=> Nicotinate D-ribonucleotide. Reaction R03348 (AsAng_0038540), as in step 3 of module M00115.
8. Nicotinate D-ribonucleotide <=> Deamino-NAD+. Reaction R03005 (AsAng_0000600), as in step 4 of module M00115.
9. Deamino-NAD+ <=> NAD+. Reaction R00257 (AsAng_0055370), as in step 5 of module M00115.

[Menaquinone biosynthesis, futalosine pathway (module M00930, partly present)]
1. Chorismate <=> 3-[(1-Carboxyvinyl)oxy]benzoate. Chorismate <=> 3-[(1-Carboxyvinyl)oxy]benzoate + H2O (R10666, EC 4.2.1.151). Catalysed by chorismate dehydratase: AsAng_0009440.
2. 3-[(1-Carboxyvinyl)oxy]benzoate <=> 6-Amino-6-deoxyfutalosine. S-Adenosyl-L-methionine + 3-[(1-Carboxyvinyl)oxy]benzoate + H2O <=> 6-Amino-6-deoxyfutalosine + L-Methionine + HCO3- (R10667, EC 2.5.1.120). Catalysed by aminodeoxyfutalosine synthase: AsAng_0009420.
3. 6-Amino-6-deoxyfutalosine <=> Futalosine. Reaction R10695.
4. Futalosine <=> Dehypoxanthine futalosine. Futalosine + H2O <=> Dehypoxanthine futalosine + Hypoxanthine (R08587, EC 3.2.2.26). Catalysed by futalosine hydrolase: AsAng_0008770.
5. Dehypoxanthine futalosine <=> Cyclic dehypoxanthine futalosine. Dehypoxanthine futalosine + S-Adenosyl-L-methionine <=> Cyclic dehypoxanthine futalosine + 5'-Deoxyadenosine + L-Methionine (R08588, EC 1.21.98.1). Catalysed by cyclic dehypoxanthinyl futalosine synthase: AsAng_0051320.
6. Cyclic dehypoxanthine futalosine <=> 1,4-Dihydroxy-6-naphthoate. Cyclic dehypoxanthine futalosine <=> 1,4-Dihydroxy-6-naphthoate + Glycerone (R08589, EC 4.1.99.29). Catalysed by 5,8-dihydroxy-2-naphthoate synthase: AsAng_0007430.

[Tyrosine degradation, tyrosine => homogentisate (module M00044, partly present)]
1. L-Tyrosine <=> 3-(4-Hydroxyphenyl)pyruvate. L-Tyrosine + 2-Oxoglutarate <=> 3-(4-Hydroxyphenyl)pyruvate + L-Glutamate (R00734, EC 2.6.1.1, 2.6.1.9). Catalysed by aspartate aminotransferase: AsAng_0004790, AsAng_0007180; histidinol-phosphate aminotransferase: AsAng_0025530.
2. 3-(4-Hydroxyphenyl)pyruvate <=> Homogentisate. 3-(4-Hydroxyphenyl)pyruvate + Oxygen <=> Homogentisate + CO2 (R02521, EC 1.13.11.27). Catalysed by 4-hydroxyphenylpyruvate dioxygenase: AsAng_0029170.
3. Homogentisate <=> 4-Maleylacetoacetate. Homogentisate + Oxygen <=> 4-Maleylacetoacetate (R02519, EC 1.13.11.5). Catalysed by homogentisate 1,2-dioxygenase: AsAng_0029180.
4. 4-Maleylacetoacetate <=> 4-Fumarylacetoacetate. Reaction R03181.
5. 4-Fumarylacetoacetate <=> Acetoacetate + Fumarate. Acetoacetate + Fumarate <=> 4-Fumarylacetoacetate + H2O (R01364, EC 3.7.1.2). Catalysed by fumarylacetoacetase: AsAng_0052270; fumarylacetoacetate (FAA) hydrolase: AsAng_0017570.

[Pantothenate biosynthesis, valine/L-aspartate => pantothenate (module M00119, partly present)]
1. L-Valine <=> 3-Methyl-2-oxobutanoic acid. Reaction R01214 (AsAng_0013410), as in step 5 of module M00019.
2. 3-Methyl-2-oxobutanoic acid <=> 2-Dehydropantoate. 5,10-Methylenetetrahydrofolate + 3-Methyl-2-oxobutanoic acid + H2O <=> Tetrahydrofolate + 2-Dehydropantoate (R01226, EC 2.1.2.11). Catalysed by 3-methyl-2-oxobutanoate hydroxymethyltransferase: AsAng_0059350.
3. 2-Dehydropantoate <=> (R)-Pantoate. Reaction R02472.
4. New starting compound: L-Aspartate <=> beta-Alanine. L-Aspartate <=> beta-Alanine + CO2 (R00489, EC 4.1.1.11). Catalysed by aspartate 1-decarboxylase: AsAng_0050980.
5. (R)-Pantoate + beta-Alanine <=> Pantothenate. ATP + (R)-Pantoate + beta-Alanine <=> AMP + Diphosphate + Pantothenate (R02473, EC 6.3.2.1). Catalysed by pantoate--beta-alanine ligase: AsAng_0059470.

[Fatty acid biosynthesis, initiation (module M00082, partly present)]
1. Acetyl-CoA <=> Malonyl-CoA. ATP + Acetyl-CoA + HCO3- <=> ADP + Orthophosphate + Malonyl-CoA (R00742, EC 6.4.1.2). Catalysed by acetyl-CoA carboxylase, biotin carboxylase subunit: AsAng_0000370; acetyl-CoA carboxylase carboxyl transferase subunit alpha: AsAng_0010210; acetyl-CoA carboxylase carboxyl transferase subunit beta: AsAng_0034240.
2. Malonyl-CoA <=> Malonyl-[acyl-carrier protein]. Malonyl-CoA + Acyl-carrier protein <=> CoA + Malonyl-[acyl-carrier protein] (R01626, EC 2.3.1.39). Catalysed by [acyl-carrier-protein] S-malonyltransferase: AsAng_0007670.
3. From the substrate of step 1: Acetyl-CoA <=> Acetyl-[acyl-carrier protein]. Reaction R01624.
